A KEGG organism pathway
Organism: Serratia rhizosphaerae (Prokaryotes > Bacteria > Enterobacteria > Serratia) (part 6 of 10)
The steps and any description are KEGG's general ones. This genome's genes are matched to them by orthology.

Reaction sequence 88:
(6) 3-Oxo-5,6-dehydrosuberyl-CoA <=> 5-Carboxy-2-pentenoyl-CoA. 3-Oxo-5,6-dehydrosuberyl-CoA + CoA <=> 5-Carboxy-2-pentenoyl-CoA + Acetyl-CoA (R09839, EC 2.3.1.223). Catalysed by 3-oxo-5,6-didehydrosuberyl-CoA/3-oxoadipyl-CoA thiolase: pcaF (FO014_18875); 2-(1,2-epoxy-1,2-dihydrophenyl)acetyl-CoA isomerase: paaB.
(7) 5-Carboxy-2-pentenoyl-CoA <=> (3S)-3-Hydroxyadipyl-CoA. 5-Carboxy-2-pentenoyl-CoA + H2O <=> (3S)-3-Hydroxyadipyl-CoA (R06942, EC 4.2.1.17). Catalysed by enoyl-CoA hydratase: FO014_18895; 3-hydroxyacyl-CoA dehydrogenase / enoyl-CoA hydratase / 3-hydroxybutyryl-CoA epimerase: fadJ; 3-hydroxyacyl-CoA dehydrogenase / enoyl-CoA hydratase / 3-hydroxybutyryl-CoA epimerase / enoyl-CoA isomerase: fadB.
(8) (3S)-3-Hydroxyadipyl-CoA <=> 3-Oxoadipyl-CoA. (3S)-3-Hydroxyadipyl-CoA + NAD+ <=> 3-Oxoadipyl-CoA + NADH + H+ (R06941, EC 1.1.1.35). Catalysed by 3-hydroxyacyl-CoA dehydrogenase / enoyl-CoA hydratase / 3-hydroxybutyryl-CoA epimerase: fadJ; 3-hydroxyacyl-CoA dehydrogenase / enoyl-CoA hydratase / 3-hydroxybutyryl-CoA epimerase / enoyl-CoA isomerase: fadB.
(9) 3-Oxoadipyl-CoA <=> Succinyl-CoA. Succinyl-CoA + Acetyl-CoA <=> CoA + 3-Oxoadipyl-CoA (R00829, EC 2.3.1.16, 2.3.1.174). Catalysed by acetyl-CoA acyltransferase: fadA, fadI; 3-oxo-5,6-didehydrosuberyl-CoA/3-oxoadipyl-CoA thiolase: pcaF.

Reaction sequence 89 (genes listed for only part of it):
(1) Malonyl-[acyl-carrier protein] <=> Malonyl-[acp] methyl ester. S-Adenosyl-L-methionine + Malonyl-[acyl-carrier protein] <=> S-Adenosyl-L-homocysteine + Malonyl-[acp] methyl ester (R09543, EC 2.1.1.197). Catalysed by malonyl-CoA O-methyltransferase: bioC (FO014_03780).
(2) Malonyl-[acp] methyl ester <=> 3-Ketoglutaryl-[acp] methyl ester. Malonyl-[acp] methyl ester + Malonyl-[acyl-carrier protein] <=> 3-Ketoglutaryl-[acp] methyl ester + CO2 + Acyl-carrier protein (R10115, EC 2.3.1.179, 2.3.1.41). Catalysed by 3-oxoacyl-[acyl-carrier-protein] synthase I: FO014_05580, fabB; 3-oxoacyl-[acyl-carrier-protein] synthase II: fabF, FO014_05565, FO014_15305.
(3) 3-Ketoglutaryl-[acp] methyl ester <=> 3-Hydroxyglutaryl-[acp] methyl ester. 3-Ketoglutaryl-[acp] methyl ester + NADPH + H+ <=> 3-Hydroxyglutaryl-[acp] methyl ester + NADP+ (R10116, EC 1.1.1.100). Catalysed by 3-oxoacyl-[acyl-carrier protein] reductase: fabG, FO014_07095, FO014_13510, FO014_14435, FO014_15320, FO014_21690, FO014_22270, FO014_22550.
(4) 3-Hydroxyglutaryl-[acp] methyl ester <=> Enoylglutaryl-[acp] methyl ester. 3-Hydroxyglutaryl-[acp] methyl ester <=> Enoylglutaryl-[acp] methyl ester + H2O (R10117, EC 4.2.1.59). Catalysed by 3-hydroxyacyl-[acyl-carrier-protein] dehydratase: fabZ.
(5) Enoylglutaryl-[acp] methyl ester <=> Glutaryl-[acp] methyl ester. Reaction R10118. No gene is listed for this step.
(6) Glutaryl-[acp] methyl ester <=> 3-Ketopimeloyl-[acp] methyl ester. Glutaryl-[acp] methyl ester + Malonyl-[acyl-carrier protein] <=> 3-Ketopimeloyl-[acp] methyl ester + CO2 + Acyl-carrier protein (R10119, EC 2.3.1.179, 2.3.1.41). Catalysed by 3-oxoacyl-[acyl-carrier-protein] synthase I: FO014_05580, fabB; 3-oxoacyl-[acyl-carrier-protein] synthase II: fabF, FO014_05565, FO014_15305.
(7) 3-Ketopimeloyl-[acp] methyl ester <=> 3-Hydroxypimeloyl-[acp] methyl ester. 3-Ketopimeloyl-[acp] methyl ester + NADPH + H+ <=> 3-Hydroxypimeloyl-[acp] methyl ester + NADP+ (R10120, EC 1.1.1.100). Catalysed by 3-oxoacyl-[acyl-carrier protein] reductase: fabG, FO014_07095, FO014_13510, FO014_14435, FO014_15320, FO014_21690, FO014_22270, FO014_22550.
(8) 3-Hydroxypimeloyl-[acp] methyl ester <=> Enoylpimeloyl-[acp] methyl ester. 3-Hydroxypimeloyl-[acp] methyl ester <=> Enoylpimeloyl-[acp] methyl ester + H2O (R10121, EC 4.2.1.59). Catalysed by 3-hydroxyacyl-[acyl-carrier-protein] dehydratase: fabZ.
(9) Enoylpimeloyl-[acp] methyl ester <=> Pimeloyl-[acyl-carrier protein] methyl ester. Reaction R10122. No gene is listed for this step.
(10) Pimeloyl-[acyl-carrier protein] methyl ester <=> Pimeloyl-[acyl-carrier protein]. Pimeloyl-[acyl-carrier protein] methyl ester + H2O <=> Pimeloyl-[acyl-carrier protein] + Methanol (R09725, EC 3.1.1.85). Catalysed by pimeloyl-[acyl-carrier protein] methyl ester esterase: bioH (FO014_11255).

Reaction sequence 90 (genes listed for only part of it):
(1) Oxaloacetate + Propanoyl-CoA <=> 2-Methylcitrate. Reaction R00931. No gene is listed for this step.
(2) 2-Methylcitrate <=> 2-Methyl-trans-aconitate. Reaction R11263. No gene is listed for this step.
(3) 2-Methyl-trans-aconitate <=> (Z)-But-2-ene-1,2,3-tricarboxylate. Reaction R11264. No gene is listed for this step.
(4) (Z)-But-2-ene-1,2,3-tricarboxylate <=> (2S,3R)-3-Hydroxybutane-1,2,3-tricarboxylate. (2S,3R)-3-Hydroxybutane-1,2,3-tricarboxylate <=> (Z)-But-2-ene-1,2,3-tricarboxylate + H2O (R04425, EC 4.2.1.99). Catalysed by aconitate hydratase 2 / 2-methylisocitrate dehydratase: acnB; aconitate hydratase A / 2-methylisocitrate dehydratase: acnA.
(5) (2S,3R)-3-Hydroxybutane-1,2,3-tricarboxylate <=> Succinate. (2S,3R)-3-Hydroxybutane-1,2,3-tricarboxylate <=> Pyruvate + Succinate (R00409, EC 4.1.3.30). Catalysed by isocitrate/methylisocitrate lyase: aceA.
(6) Succinate <=> Fumarate. Reaction R02164 (sdhA, FO014_04030, sdhC, sdhD, frdA, FO014_08335, frdC, frdD), as in step 8 of reaction sequence 3.
(7) Fumarate <=> (S)-Malate. Reaction R01082 (FO014_14545, fumC), as in step 9 of reaction sequence 3.
(8) (S)-Malate <=> Oxaloacetate. Reaction R00342 (mdh), as in step 10 of reaction sequence 3. Alternatively: Reaction R00361 (FO014_02800), as in step 10 of reaction sequence 3.

Reaction sequence 91 (genes listed for only part of it):
(1) Xanthine <=> Urate. Reaction R02103 (xdhA, xdhB), as in step 7 of reaction sequence 36.
(2) Urate <=> 5-Hydroxyisourate. Urate + NADH + H+ + Oxygen <=> 5-Hydroxyisourate + NAD+ + H2O (R09514, EC 1.14.13.113). Catalysed by FAD-dependent urate hydroxylase: hpxO (FO014_01720).
(3) 5-Hydroxyisourate <=> 5-Hydroxy-2-oxo-4-ureido-2,5-dihydro-1H-imidazole-5-carboxylate. 5-Hydroxyisourate + H2O <=> 5-Hydroxy-2-oxo-4-ureido-2,5-dihydro-1H-imidazole-5-carboxylate (R06601, EC 3.5.2.17). Catalysed by 5-hydroxyisourate hydrolase: uraH (FO014_01705).
(4) 5-Hydroxy-2-oxo-4-ureido-2,5-dihydro-1H-imidazole-5-carboxylate <=> (S)-Allantoin. 5-Hydroxy-2-oxo-4-ureido-2,5-dihydro-1H-imidazole-5-carboxylate <=> (S)-Allantoin + CO2 (R06604, EC 4.1.1.97). Catalysed by 2-oxo-4-hydroxy-4-carboxy-5-ureidoimidazoline decarboxylase: uraD (FO014_01710).
(5) (S)-Allantoin <=> Allantoate. (S)-Allantoin + H2O <=> Allantoate (R02425, EC 3.5.2.5). Catalysed by allantoinase: puuE (FO014_01675).
(6) Allantoate <=> Urea. Reaction R02422. No gene is listed for this step.

Reaction sequence 92 (genes listed for only part of it):
(1) D-Galacturonate <=> D-Tagaturonate (R01983, EC 5.3.1.12). Catalysed by glucuronate isomerase: uxaC.
(2) D-Tagaturonate <=> D-Altronate. Reaction R02555. No gene is listed for this step.
(3) D-Altronate <=> 2-Dehydro-3-deoxy-D-gluconate. D-Altronate <=> 2-Dehydro-3-deoxy-D-gluconate + H2O (R01540, EC 4.2.1.7). Catalysed by altronate hydrolase: FO014_12795.
(4) 2-Dehydro-3-deoxy-D-gluconate <=> 2-Dehydro-3-deoxy-6-phospho-D-gluconate. Reaction R01541 (FO014_09855, FO014_10955), as in step 4 of reaction sequence 41.
(5) 2-Dehydro-3-deoxy-6-phospho-D-gluconate <=> Pyruvate + D-Glyceraldehyde 3-phosphate. Reaction R05605 (FO014_11925, FO014_20640), as in step 5 of reaction sequence 41.

Reaction sequence 93 (genes listed for only part of it):
(1) L-Methionine <=> S-Adenosyl-L-methionine. Reaction R00177 (metK), as in step 1 of reaction sequence 8.
(2) S-Adenosyl-L-methionine <=> S-Adenosyl-L-homocysteine. Reaction R10404. No gene is listed for this step.
(3) S-Adenosyl-L-homocysteine <=> S-Ribosyl-L-homocysteine. S-Adenosyl-L-homocysteine + H2O <=> S-Ribosyl-L-homocysteine + Adenine (R00194, EC 3.2.2.9). Catalysed by adenosylhomocysteine nucleosidase: mtnN.
(4) S-Ribosyl-L-homocysteine <=> L-Homocysteine. S-Ribosyl-L-homocysteine <=> (S)-4,5-Dihydroxypentane-2,3-dione + L-Homocysteine (R01291, EC 4.4.1.21). Catalysed by S-ribosylhomocysteine lyase: luxS (FO014_05820).
(5) L-Homocysteine <=> L-Cystathionine. Reaction R10305. No gene is listed for this step.
(6) L-Cystathionine <=> L-Cysteine. L-Cystathionine + H2O <=> L-Cysteine + Ammonia + 2-Oxobutanoate (R01001, EC 4.4.1.1). Catalysed by cystathionine gamma-lyase: FO014_02375.

Reaction sequence 94 (genes listed for only part of it):
(1) L-Glutamate <=> 4-Aminobutanoate. Reaction R00261. No gene is listed for this step.
(2) 4-Aminobutanoate <=> Succinate semialdehyde. 4-Aminobutanoate + 2-Oxoglutarate <=> Succinate semialdehyde + L-Glutamate (R01648, EC 2.6.1.19). Catalysed by 4-aminobutyrate aminotransferase: FO014_12850.
(3) Succinate semialdehyde <=> Succinate. Succinate semialdehyde + NAD+ + H2O <=> Succinate + NADH + H+ (R00713, EC 1.2.1.16). Catalysed by succinate-semialdehyde dehydrogenase / glutarate-semialdehyde dehydrogenase: FO014_12855, FO014_22170. Alternatively: Succinate semialdehyde + NADP+ + H2O <=> Succinate + NADPH + H+ (R00714, EC 1.2.1.16, 1.2.1.79). Catalysed by succinate-semialdehyde dehydrogenase / glutarate-semialdehyde dehydrogenase: FO014_12855, FO014_22170.

Reaction sequence 95 (genes listed for only part of it):
(1) Tetrahydrofolate <=> 5,10-Methylenetetrahydrofolate. Reaction R00945 (FO014_16315, FO014_16625, FO014_18165), as in step 4 of reaction sequence 29.
(2) 5,10-Methylenetetrahydrofolate <=> 5,10-Methenyltetrahydrofolate. 5,10-Methylenetetrahydrofolate + NADP+ <=> 5,10-Methenyltetrahydrofolate + NADPH (R01220, EC 1.5.1.5). Catalysed by methylenetetrahydrofolate dehydrogenase (NADP+) / methenyltetrahydrofolate cyclohydrolase: folD (FO014_04465).
(3) 5,10-Methenyltetrahydrofolate <=> 10-Formyltetrahydrofolate. 5,10-Methenyltetrahydrofolate + H2O <=> 10-Formyltetrahydrofolate + H+ (R01655, EC 3.5.4.9). Catalysed by methylenetetrahydrofolate dehydrogenase (NADP+) / methenyltetrahydrofolate cyclohydrolase: folD.
(4) 10-Formyltetrahydrofolate <=> Tetrahydrofolate. Reaction R00943. No gene is listed for this step.

Reaction sequence 96 (genes listed for only part of it):
(1) Pyruvate <=> (R)-2-Methylmalate. Reaction R07399. No gene is listed for this step.
(2) (R)-2-Methylmalate <=> 2-Methylmaleate. (R)-2-Methylmalate <=> 2-Methylmaleate + H2O (R03896, EC 4.2.1.35). Catalysed by 3-isopropylmalate/(R)-2-methylmalate dehydratase large subunit: leuC; 3-isopropylmalate/(R)-2-methylmalate dehydratase small subunit: leuD.
(3) 2-Methylmaleate <=> D-erythro-3-Methylmalate. 2-Methylmaleate + H2O <=> D-erythro-3-Methylmalate (R03898, EC 4.2.1.35). Catalysed by 3-isopropylmalate/(R)-2-methylmalate dehydratase large subunit: leuC; 3-isopropylmalate/(R)-2-methylmalate dehydratase small subunit: leuD.
(4) D-erythro-3-Methylmalate <=> 2-Oxobutanoate. 2-Oxobutanoate + CO2 + NADH + H+ <=> D-erythro-3-Methylmalate + NAD+ (R00994, EC 1.1.1.85). Catalysed by 3-isopropylmalate dehydrogenase: leuB.

Reaction sequence 97:
(1) Starch <=> D-Glucose 1-phosphate. Starch + Orthophosphate <=> Amylose + D-Glucose 1-phosphate (R02111, EC 2.4.1.1). Catalysed by glycogen phosphorylase: malP (FO014_11235); 4-alpha-glucanotransferase: malQ (FO014_11240).
(2) D-Glucose 1-phosphate <=> D-Glucose 6-phosphate (R08639, EC 5.4.2.2). Catalysed by phosphoglucomutase: FO014_04150.

Reaction sequence 98 (genes listed for only part of it):
(1) Sedoheptulose 7-phosphate <=> D-glycero-alpha-D-manno-Heptose 7-phosphate (R09769, EC 5.3.1.28). Catalysed by D-sedoheptulose 7-phosphate isomerase: lpcA.
(2) D-glycero-alpha-D-manno-Heptose 7-phosphate <=> D-glycero-alpha-D-manno-Heptose 1,7-bisphosphate. Reaction R09770. No gene is listed for this step.
(3) D-glycero-alpha-D-manno-Heptose 1,7-bisphosphate <=> D-glycero-alpha-D-manno-Heptose 1-phosphate. D-glycero-alpha-D-manno-Heptose 1,7-bisphosphate + H2O <=> D-glycero-alpha-D-manno-Heptose 1-phosphate + Orthophosphate (R09771, EC 3.1.3.83). Catalysed by D-glycero-D-manno-heptose 1,7-bisphosphate phosphatase: gmhB.
(4) D-glycero-alpha-D-manno-Heptose 1-phosphate <=> GDP-D-glycero-alpha-D-manno-heptose. Reaction R09772. No gene is listed for this step.

Further reactions:
3-Oxopropanoate <=> 3-Hydroxypropanoate. 3-Hydroxypropanoate + NADP+ <=> 3-Oxopropanoate + NADPH + H+ (R09289, EC 1.1.1.-). Catalysed by 3-hydroxy acid dehydrogenase / malonic semialdehyde reductase: ydfG (FO014_21490).
3-Hydroxypropionyl-CoA <=> Propenoyl-CoA. 3-Hydroxypropionyl-CoA <=> Propenoyl-CoA + H2O (R03045, EC 4.2.1.17). Catalysed by enoyl-CoA hydratase: FO014_18895; 3-hydroxyacyl-CoA dehydrogenase / enoyl-CoA hydratase / 3-hydroxybutyryl-CoA epimerase: fadJ; 3-hydroxyacyl-CoA dehydrogenase / enoyl-CoA hydratase / 3-hydroxybutyryl-CoA epimerase / enoyl-CoA isomerase: fadB.
Propenoyl-CoA <=> Propanoyl-CoA. Propanoyl-CoA + NADP+ <=> Propenoyl-CoA + NADPH + H+ (R00919, EC 1.3.1.-). Catalysed by acrylyl-CoA reductase (NADPH): FO014_12325.
2-Hydroxymuconate <=> gamma-Oxalocrotonate (R03966, EC 5.3.2.6). Catalysed by 4-oxalocrotonate tautomerase: FO014_03110.
Acetaldehyde <=> Acetyl-CoA. Acetaldehyde + CoA + NAD+ <=> Acetyl-CoA + NADH + H+ (R00228, EC 1.2.1.10). Catalysed by acetaldehyde dehydrogenase (acetylating): FO014_07600; acetaldehyde dehydrogenase / alcohol dehydrogenase: adhE (FO014_09805), adhE (FO014_20965).
2-Hydroxy-5-methyl-cis,cis-muconate <=> 2-Oxo-5-methyl-cis-muconate (R05389, EC 5.3.2.6). Catalysed by 4-oxalocrotonate tautomerase: FO014_03110.
3-Oxo-OPC8-CoA <=> OPC6-CoA. OPC6-CoA + Acetyl-CoA <=> CoA + 3-Oxo-OPC8-CoA (R07891, EC 2.3.1.16). Catalysed by acetyl-CoA acyltransferase: fadA, fadI.
3-Oxo-OPC6-CoA <=> OPC4-CoA. OPC4-CoA + Acetyl-CoA <=> CoA + 3-Oxo-OPC6-CoA (R07895, EC 2.3.1.16). Catalysed by acetyl-CoA acyltransferase: fadA, fadI.
3-Oxo-OPC4-CoA <=> (+)-7-Isojasmonic acid CoA. (+)-7-Isojasmonic acid CoA + Acetyl-CoA <=> CoA + 3-Oxo-OPC4-CoA (R07899, EC 2.3.1.16). Catalysed by acetyl-CoA acyltransferase: fadA, fadI.
2-Oxoglutarate <=> L-Glutamate. L-Glutamate + NADP+ + H2O <=> 2-Oxoglutarate + Ammonia + NADPH + H+ (R00248, EC 1.4.1.13, 1.4.1.3, 1.4.1.4). Catalysed by glutamate dehydrogenase (NAD(P)+): FO014_04745; glutamate dehydrogenase (NADP+): FO014_11070; glutamate synthase (NADPH) large chain: gltB (FO014_12630); glutamate synthase (NADPH) small chain: FO014_12625.
trans-Anhydromevalonate 5-phosphate <=> Isopentenyl phosphate. trans-Anhydromevalonate 5-phosphate <=> Isopentenyl phosphate + CO2 (R12895, EC 4.1.1.126). Catalysed by flavin prenyltransferase: FO014_17725.
5-Oxopentanoate <=> Glutarate. 5-Oxopentanoate + NAD+ + H2O <=> Glutarate + NADH + H+ (R02401, EC 1.2.1.20). Catalysed by succinate-semialdehyde dehydrogenase / glutarate-semialdehyde dehydrogenase: FO014_12855, FO014_22170.
(S)-2-Hydroxyglutarate <=> 2-Oxoglutarate. (S)-2-Hydroxyglutarate + Quinone <=> 2-Oxoglutarate + Hydroquinone (R12217, EC 1.1.5.13). Catalysed by (S)-2-hydroxyglutarate dehydrogenase: lhgO (FO014_02670).
L-Lysine <=> D-Lysine (R00460, EC 5.1.1.10). Catalysed by amino-acid racemase: FO014_17390.
Delta1-Piperideine-2-carboxylate <=> L-Pipecolate. L-Pipecolate + NADP+ <=> Delta1-Piperideine-2-carboxylate + NADPH + H+ (R02203, EC 1.5.1.21). Catalysed by delta1-piperideine-2-carboxylate reductase: FO014_01485.
2-Oxoadipate <=> (R)-2-Hydroxyglutarate. 2-Oxoadipate + Oxygen <=> (R)-2-Hydroxyglutarate + CO2 (R13011, EC 1.13.11.93). Catalysed by 2-oxoadipate dioxygenase/decarboxylase: FO014_02010.
(R)-2-Hydroxyglutarate <=> 2-Oxoglutarate (R13036, EC 1.1.-.-). Catalysed by (R)-2-hydroxyglutarate dehydrogenase: FO014_23325.
Hydroxypyruvate <=> D-Glycerate. D-Glycerate + NAD+ <=> Hydroxypyruvate + NADH + H+ (R01388, EC 1.1.1.81). Catalysed by glyoxylate/hydroxypyruvate/2-ketogluconate reductase: ghrB (FO014_09865); glyoxylate/hydroxypyruvate reductase: ghrA (FO014_20455).
D-Glycerate <=> 2-Phospho-D-glycerate. D-Glycerate + ATP <=> 2-Phospho-D-glycerate + ADP (R08572, EC 2.7.1.165). Catalysed by glycerate 2-kinase: FO014_04595, FO014_06100.
2-Phosphoglycolate <=> Glycolate. 2-Phosphoglycolate + H2O <=> Glycolate + Orthophosphate (R01334, EC 3.1.3.18). Catalysed by phosphoglycolate phosphatase: FO014_11395.
Hydroxypyruvate <=> D-Glycerate. D-Glycerate + NADP+ <=> Hydroxypyruvate + NADPH + H+ (R01392, EC 1.1.1.79, 1.1.1.81). Catalysed by glyoxylate/hydroxypyruvate/2-ketogluconate reductase: ghrB; glyoxylate/hydroxypyruvate reductase: ghrA.
Uridine <=> alpha-D-Ribose 1-phosphate. Uridine + Orthophosphate <=> Uracil + alpha-D-Ribose 1-phosphate (R01876, EC 2.4.2.2, 2.4.2.3). Catalysed by uridine phosphorylase: FO014_05140, FO014_08800; purine/pyrimidine-nucleoside phosphorylase: ppnP.
D-Xylulose <=> D-Xylulose 5-phosphate. ATP + D-Xylulose <=> ADP + D-Xylulose 5-phosphate (R01639, EC 2.7.1.17). Catalysed by xylulokinase: xylB (FO014_05510), xylB (FO014_09690).
Cob(II)yrinate a,c diamide <=> Adenosyl cobyrinate a,c diamide. 2 ATP + 2 Cob(II)yrinate a,c diamide + [Reduced NADPH---hemoprotein reductase] <=> 2 Triphosphate + 2 Adenosyl cobyrinate a,c diamide + [Oxidized NADPH---hemoprotein reductase] (R12184, EC 2.5.1.17). Catalysed by cob(I)alamin adenosyltransferase: cobO (FO014_21145).
trans-Cinnamate <=> cis-3-(3-Carboxyethenyl)-3,5-cyclohexadiene-1,2-diol. trans-Cinnamate + Oxygen + NADH + H+ <=> cis-3-(3-Carboxyethenyl)-3,5-cyclohexadiene-1,2-diol + NAD+ (R06783, EC 1.14.12.19). Catalysed by 3-phenylpropionate/trans-cinnamate dioxygenase ferredoxin reductase component: FO014_14920.
4-Methylbenzyl alcohol <=> p-Tolualdehyde. 4-Methylbenzyl alcohol + NAD+ <=> p-Tolualdehyde + NADH + H+ (R05282, EC 1.1.1.90). Catalysed by aryl-alcohol dehydrogenase: FO014_03280.
2-Methylbenzyl alcohol <=> 2-Methylbenzaldehyde. 2-Methylbenzyl alcohol + NAD+ <=> 2-Methylbenzaldehyde + NADH + H+ (R05348, EC 1.1.1.90). Catalysed by aryl-alcohol dehydrogenase: FO014_03280.
3-Methylbenzyl alcohol <=> 3-Methylbenzaldehyde. 3-Methylbenzyl alcohol + NAD+ <=> 3-Methylbenzaldehyde + NADH + H+ (R05347, EC 1.1.1.90). Catalysed by aryl-alcohol dehydrogenase: FO014_03280.
Tetracycline <=> Chlortetracycline. Tetracycline + FADH2 + Cl- + Oxygen + H+ <=> Chlortetracycline + FAD + 2 H2O (R11478, EC 1.14.19.49). Catalysed by tetracycline 7-halogenase / FADH2 O2-dependent halogenase: FO014_20185.
3,4-Dihydroxy-L-phenylalanine <=> 4,5-seco-Dopa. 3,4-Dihydroxy-L-phenylalanine + Oxygen <=> 4,5-seco-Dopa (R08836, EC 1.13.11.-). Catalysed by 4,5-DOPA dioxygenase extradiol: ygiD (FO014_12995).
Coproporphyrin III <=> Fe-coproporphyrin III. Fe-coproporphyrin III + 2 H+ <=> Coproporphyrin III + Fe2+ (R11329, EC 4.99.1.9). Catalysed by protoporphyrin/coproporphyrin ferrochelatase: FO014_04590.
L-Tryptophan <=> L-Formylkynurenine. L-Tryptophan + Oxygen <=> L-Formylkynurenine (R00678, EC 1.13.11.11). Catalysed by tryptophan 2,3-dioxygenase: FO014_09550, kynA (FO014_19190).
L-Leucine <=> 4-Methyl-2-oxopentanoate. L-Leucine + 2-Oxoglutarate <=> 4-Methyl-2-oxopentanoate + L-Glutamate (R01090, EC 2.6.1.42). Catalysed by branched-chain amino acid aminotransferase: FO014_10915.
D-Fructose 6-phosphate <=> D-Mannose 6-phosphate. D-Mannose 6-phosphate <=> D-Fructose 6-phosphate (R00772, EC 5.3.1.8). Catalysed by mannose-6-phosphate isomerase: manA (FO014_21395).
Oxaloacetate <=> L-Aspartate. L-Aspartate + 2-Oxoglutarate <=> Oxaloacetate + L-Glutamate (R00355, EC 2.6.1.1). Catalysed by aspartate aminotransferase: FO014_01930.
Pyruvate <=> L-Alanine. L-Alanine + 2-Oxoglutarate <=> Pyruvate + L-Glutamate (R00258, EC 2.6.1.2). Catalysed by alanine-synthesizing transaminase: FO014_17840.
N-Acetyl-L-citrulline <=> L-Citrulline. N-Acetyl-L-citrulline + H2O <=> Acetate + L-Citrulline (R09107, EC 3.5.1.16). Catalysed by acetylornithine deacetylase: argE.
Anthraniloyl-CoA <=> 2-Methylquinolin-4-ol. Anthraniloyl-CoA + 2 Malonyl-CoA <=> 2-Methylquinolin-4-ol + 3 CO2 + 3 CoA (R12049, EC 2.3.1.-). Catalysed by acyl carrier protein: acpP (FO014_00735), FO014_05625, FO014_05630, FO014_13750, FO014_15315, FO014_21555, FO014_22260.
Indoleglycerol phosphate <=> Indole. Indoleglycerol phosphate <=> Indole + D-Glyceraldehyde 3-phosphate (R02340, EC 4.2.1.20). Catalysed by tryptophan synthase alpha chain: trpA; tryptophan synthase beta chain: trpB.
Acetate <=> Acetyl-CoA. ATP + Acetate + CoA <=> AMP + Diphosphate + Acetyl-CoA (R00235, EC 6.2.1.1). Catalysed by acetyl-CoA synthetase: acs (FO014_08470).
CO2 <=> Formate. CO2 + Hydrogen <=> Formate (R12754, EC 1.17.98.5). Catalysed by formate dehydrogenase (hydrogenase) / hydrogen-dependent carbon dioxide reductase: FO014_06560.
5,10-Methylenetetrahydrofolate <=> 5-Methyltetrahydrofolate. 5-Methyltetrahydrofolate + NAD+ <=> 5,10-Methylenetetrahydrofolate + NADH + H+ (R07168, EC 1.5.1.54). Catalysed by methylenetetrahydrofolate reductase (NADH): metF (FO014_10770).
L-4-Hydroxyphenylglycine + L-Arginine + L-Serine <=> Nocardicin G. 5 ATP + 3 L-4-Hydroxyphenylglycine + L-Arginine + L-Serine + H2O <=> 5 AMP + 5 Diphosphate + Nocardicin G + L-4-Hydroxyphenylglycyl-L-arginine (R10880). Catalysed by MbtH protein: FO014_17245, FO014_23400.
L-Lysine <=> Cadaverine. L-Lysine <=> Cadaverine + CO2 (R00462, EC 4.1.1.18). Catalysed by lysine decarboxylase: FO014_15790.
Thiamin monophosphate <=> Thiamine. Thiamin monophosphate + H2O <=> Thiamine + Orthophosphate (R02135, EC 3.1.3.100). Catalysed by ribosome biogenesis GTPase / thiamine phosphate phosphatase: rsgA (FO014_08310).
5,6-Dihydrouracil <=> 3-Ureidopropionate. 5,6-Dihydrouracil + H2O <=> 3-Ureidopropionate (R02269, EC 3.5.2.2). Catalysed by dihydropyrimidinase: hydA (FO014_06510).
(R)-5,6-Dihydrothymine <=> (R)-3-Ureidoisobutyrate. (R)-5,6-Dihydrothymine + H2O <=> (R)-3-Ureidoisobutyrate (R03055, EC 3.5.2.2). Catalysed by dihydropyrimidinase: hydA.
Nicotinate <=> 6-Hydroxynicotinate. Nicotinate + H2O + 2 Ferricytochrome <=> 6-Hydroxynicotinate + 2 Ferrocytochrome + 2 H+ (R09473, EC 1.17.2.1). Catalysed by nicotinate dehydrogenase subunit A: FO014_01605; nicotinate dehydrogenase subunit B: FO014_01610.
L-Threonine <=> 2-Oxobutanoate. L-Threonine <=> 2-Oxobutanoate + Ammonia (R00996, EC 4.3.1.19). Catalysed by threonine dehydratase: FO014_09930, ilvA, eutB.
(Gal)1 (GlcNAc)2 (S)1 <=> (Gal)1 (GlcNAc)1 (S)1. G13074 + H2O <=> G01391 + N-Acetyl-D-glucosamine (R07809, EC 3.2.1.52). Catalysed by hexosaminidase: FO014_04180, FO014_07715.
(Gal)1 (GlcNAc)2 (S)2 <=> (Gal)1 (GlcNAc)1 (S)1. G13073 + H2O <=> G01391 + N-Acetyl-D-glucosamine 6-sulfate (R07810, EC 3.2.1.52). Catalysed by hexosaminidase: FO014_04180, FO014_07715.
7,8-Dihydroneopterin 3'-triphosphate <=> 6-Pyruvoyltetrahydropterin. 7,8-Dihydroneopterin 3'-triphosphate <=> 6-Pyruvoyltetrahydropterin + Triphosphate (R04286, EC 4.2.3.12). Catalysed by 6-pyruvoyltetrahydropterin/6-carboxytetrahydropterin synthase: queD.
Ammonia <=> L-Glutamine. ATP + L-Glutamate + Ammonia <=> ADP + Orthophosphate + L-Glutamine (R00253, EC 6.3.1.2). Catalysed by glutamine synthetase: FO014_10300.
(2R)-O-Phospho-3-sulfolactate <=> (2R)-3-Sulfolactate. (2R)-O-Phospho-3-sulfolactate + H2O <=> (2R)-3-Sulfolactate + Orthophosphate (R05789, EC 3.1.3.71). Catalysed by 2-phosphosulfolactate phosphatase: FO014_16080.
(2R)-3-Sulfolactate <=> 3-Sulfopyruvate. (2R)-3-Sulfolactate + NAD+ <=> 3-Sulfopyruvate + NADH + H+ (R07136, EC 1.1.1.37). Catalysed by malate dehydrogenase: mdh.
3-Oxopropanoate <=> Acetyl-CoA. 3-Oxopropanoate + CoA + NAD+ <=> Acetyl-CoA + CO2 + NADH + H+ (R00705, EC 1.2.1.18, 1.2.1.27). Catalysed by malonate-semialdehyde dehydrogenase (acetylating) / methylmalonate-semialdehyde dehydrogenase: FO014_11120.
3-Oxopropanoate <=> Acetyl-CoA. 3-Oxopropanoate + CoA + NADP+ <=> Acetyl-CoA + CO2 + NADPH + H+ (R00706, EC 1.2.1.18). Catalysed by malonate-semialdehyde dehydrogenase (acetylating) / methylmalonate-semialdehyde dehydrogenase: FO014_11120.
O-Phospho-L-homoserine <=> L-Threonine. O-Phospho-L-homoserine + H2O <=> L-Threonine + Orthophosphate (R01466, EC 4.2.3.1). Catalysed by threonine synthase: thrC (FO014_06760).
Palmitoyl-CoA <=> 3-Dehydrosphinganine. Palmitoyl-CoA + L-Serine <=> 3-Dehydrosphinganine + CoA + CO2 (R01281, EC 2.3.1.50). Catalysed by serine palmitoyltransferase: FO014_13745.
Reduced FMN <=> FMN. Reduced FMN + NAD+ <=> FMN + NADH + H+ (R05705, EC 1.5.1.36, 1.5.1.39, 1.5.1.41). Catalysed by flavin reductase (NADH): hpaC (FO014_07035); NAD(P)H-flavin reductase: FO014_08725; FMN reductase [NAD(P)H]: FO014_13125; flavin-dependent trigonelline monooxygenase, reductase component: FO014_03475.
Ascorbate <=> L-Ascorbate 6-phosphate. Protein N(pi)-phospho-L-histidine + Ascorbate <=> Protein histidine + L-Ascorbate 6-phosphate (R07671, EC 2.7.1.194). Catalysed by ascorbate PTS system EIIA or EIIAB component: FO014_17780, FO014_21315; ascorbate PTS system EIIB component: FO014_17785, FO014_21335; ascorbate PTS system EIIC component: FO014_17790, FO014_21330.
L-Ribulose 5-phosphate <=> D-Xylulose 5-phosphate (R05850, EC 5.1.3.4). Catalysed by L-ribulose-5-phosphate 4-epimerase: araD (FO014_21230).
1-Dephospho-KDO2-lipid A <=> 1-PEtN-KDO2-lipid A. Phosphatidylethanolamine + 1-Dephospho-KDO2-lipid A <=> Diacylglycerol + 1-PEtN-KDO2-lipid A (R12202, EC 2.7.8.43). Catalysed by lipid A ethanolaminephosphotransferase: eptA (FO014_23150).
8-Amino-7-(carboxyamino)nonanoate <=> Dethiobiotin. 8-Amino-7-(carboxyamino)nonanoate + ATP <=> Dethiobiotin + ADP + Orthophosphate (R12934, EC 6.3.3.3). Catalysed by dethiobiotin synthetase: bioD.
Decaprenol phosphate + UDP-N-acetyl-D-glucosamine <=> GlcNAc-pyrophosphoryldecaprenol. UDP-N-acetyl-D-glucosamine + Decaprenol phosphate <=> UMP + GlcNAc-pyrophosphoryldecaprenol (R12075, EC 2.7.8.35). Catalysed by UDP-GlcNAc:undecaprenyl-phosphate/decaprenyl-phosphate GlcNAc-1-phosphate transferase: wecA (FO014_09295), wecA (FO014_19805).
1D-myo-Inositol 3-phosphate <=> myo-Inositol. 1D-myo-Inositol 3-phosphate + H2O <=> myo-Inositol + Orthophosphate (R01187, EC 3.1.3.25). Catalysed by myo-inositol-1(or 4)-monophosphatase: FO014_10000, suhB (FO014_16340).
6-Phospho-D-gluconate <=> 2-Dehydro-3-deoxy-6-phospho-D-gluconate. 6-Phospho-D-gluconate <=> 2-Dehydro-3-deoxy-6-phospho-D-gluconate + H2O (R02036, EC 4.2.1.12). Catalysed by phosphogluconate dehydratase: FO014_11930.
(S)-Malate <=> Pyruvate + CO2. (S)-Malate + NADP+ <=> Pyruvate + CO2 + NADPH + H+ (R00216, EC 1.1.1.40). Catalysed by malate dehydrogenase (oxaloacetate-decarboxylating)(NADP+): FO014_17060.
sn-Glycerol 3-phosphate <=> 1-Acyl-sn-glycerol 3-phosphate. sn-Glycerol 3-phosphate + Acyl-CoA <=> 1-Acyl-sn-glycerol 3-phosphate + CoA (R00851, EC 2.3.1.15). Catalysed by glycerol-3-phosphate O-acyltransferase: plsB (FO014_12045).
1-Acyl-sn-glycerol 3-phosphate <=> Phosphatidate. Phosphatidate + CoA <=> 1-Acyl-sn-glycerol 3-phosphate + Acyl-CoA (R02241, EC 2.3.1.51). Catalysed by 1-acyl-sn-glycerol-3-phosphate acyltransferase: FO014_13075.
(S)-1-Pyrroline-5-carboxylate <=> L-Proline. L-Proline + NAD+ <=> (S)-1-Pyrroline-5-carboxylate + NADH + H+ (R01248, EC 1.5.1.2). Catalysed by pyrroline-5-carboxylate reductase: FO014_14480.
1,6-Anhydro-N-acetyl-beta-muramate <=> N-Acetylmuramic acid 6-phosphate. ATP + 1,6-Anhydro-N-acetyl-beta-muramate + H2O <=> ADP + N-Acetylmuramic acid 6-phosphate (R12755, EC 2.7.1.170). Catalysed by anhydro-N-acetylmuramic acid kinase: anmK (FO014_23090).
Prephenate <=> L-Arogenate. Oxaloacetate + L-Arogenate <=> L-Aspartate + Prephenate (R01731, EC 2.6.1.57). Catalysed by aromatic-amino-acid transaminase: FO014_12120, FO014_18840.
Benzyl alcohol <=> Benzaldehyde. Benzyl alcohol + NAD+ <=> Benzaldehyde + NADH + H+ (R01763, EC 1.1.1.90). Catalysed by aryl-alcohol dehydrogenase: FO014_03280.
L-Ornithine <=> D-Ornithine (R00672, EC 5.1.1.10). Catalysed by amino-acid racemase: FO014_17390.
L-Arogenate <=> L-Phenylalanine. L-Arogenate <=> L-Phenylalanine + H2O + CO2 (R00691, EC 4.2.1.51, 4.2.1.91). Catalysed by cyclohexadienyl dehydratase: FO014_12110; chorismate mutase / prephenate dehydratase: pheA.
N-Acetyl-D-glucosamine <=> N-Acetyl-D-glucosamine 6-phosphate. ATP + N-Acetyl-D-glucosamine <=> ADP + N-Acetyl-D-glucosamine 6-phosphate (R01201, EC 2.7.1.59). Catalysed by N-acetylglucosamine kinase: nagK (FO014_00615).
L-Ornithine <=> Putrescine. L-Ornithine <=> Putrescine + CO2 (R00670, EC 4.1.1.17). Catalysed by ornithine decarboxylase: speF (FO014_14390).
Nitrite <=> Ammonia. Ammonia + 3 NADP+ + 2 H2O <=> Nitrite + 3 NADPH + 3 H+ (R00789, EC 1.7.1.4). Catalysed by nitrite reductase [NAD(P)H]: nirD.
UDP-glucuronate <=> UDP-D-galacturonate (R01385, EC 5.1.3.6). Catalysed by UDP-glucuronate 4-epimerase: FO014_20950.
Hexadecanoic acid <=> Palmitoyl-CoA. ATP + Hexadecanoic acid + CoA <=> AMP + Palmitoyl-CoA + Diphosphate (R01280, EC 6.2.1.3). Catalysed by long-chain-fatty-acid---CoA ligase: FO014_06340, fadD (FO014_20675).

This pathway is Metabolic pathways - Serratia rhizosphaerae.
KEGG pathway srhz01100
